One subsystem of Pseudomonas_mandelii (AuReMe/HoloInteract), a genome-scale metabolic model of Pseudomonas mandelii: 3 reactions and 5 genes.

reaction | equation | compartment | EC | gene rule | PMID
fructose-bisphosphate aldolase | β-D-fructofuranose 1,6-bisphosphate <-> D-glyceraldehyde 3-phosphate + glycerone phosphate | cytosol | - | (K3369_RS29135) or (K3369_RS18485) or (K3369_RS29115) | -
glucokinase | D-glucopyranose + ATP -> D-glucopyranose 6-phosphate + ADP + H+ | cytosol | - | K3369_RS24375 | -
glucose-6-phosphate isomerase | α-D-glucose 6-phosphate <-> β-D-fructofuranose 6-phosphate | cytosol | - | K3369_RS26845 | -

Genes: K3369_RS29135, K3369_RS18485, K3369_RS29115, K3369_RS24375, K3369_RS26845

Subsystem: 1,3-propanediol biosynthesis (engineered)